Terpenoid backbone biosynthesis - Erwinia sp. LJJL01
KEGG pathway erwl00900
Organism: Erwinia sp. LJJL01 (Prokaryotes > Bacteria > Enterobacteria > Erwinia)
The steps and any description are KEGG's general ones. This genome's genes are matched to them by orthology.
Only part of this genome's gene assignments is listed here.
Class: Metabolism > Metabolism of terpenoids and polyketides

Terpenoids, also known as isoprenoids, are a large class of natural products consisting of isoprene (C5) units. There are two biosynthetic pathways, the mevalonate pathway and the non-mevalonate pathway or the MEP/DOXP pathway, for the terpenoid building blocks: isopentenyl diphosphate (IPP) and dimethylallyl diphosphate (DMAPP). The action of prenyltransferases then generates higher-order building blocks: geranyl diphosphate (GPP), farsenyl diphosphate (FPP), and geranylgeranyl diphosphate (GGPP), which are the precursors of monoterpenoids (C10), sesquiterpenoids (C15), and diterpenoids (C20), respectively. Condensation of these building blocks gives rise to the precursors of sterols (C30) and carotenoids (C40). The MEP/DOXP pathway is absent in higher animals and fungi, but in green plants the MEP/DOXP and mevalonate pathways co-exist in separate cellular compartments. The MEP/DOXP pathway, operating in the plastids, is responsible for the formation of essential oil monoterpenes and linalyl acetate, some sesquiterpenes, diterpenes, and carotenoids and phytol. The mevalonate pathway, operating in the cytosol, gives rise to triterpenes, sterols, and most sesquiterpenes.

## C10-C20 isoprenoid biosynthesis, bacteria (module M00364, partly present)
Step 1: Dimethylallyl diphosphate + Isopentenyl diphosphate => Geranyl diphosphate. Dimethylallyl diphosphate + Isopentenyl diphosphate <=> Diphosphate + Geranyl diphosphate (R01658, EC 2.5.1.1). Catalysed by farnesyl diphosphate synthase: ispA (ACLI4M_15175).
Step 2: Geranyl diphosphate + Isopentenyl diphosphate => trans,trans-Farnesyl diphosphate. Geranyl diphosphate + Isopentenyl diphosphate <=> Diphosphate + trans,trans-Farnesyl diphosphate (R02003, EC 2.5.1.10). Catalysed by farnesyl diphosphate synthase: ispA.
Step 3: trans,trans-Farnesyl diphosphate + Isopentenyl diphosphate => Geranylgeranyl diphosphate. Reaction R02061.

## Further reactions
1-Deoxy-D-xylulose 5-phosphate => 2-C-Methyl-D-erythritol 4-phosphate. 2-C-Methyl-D-erythritol 4-phosphate + NADP+ <=> 1-Deoxy-D-xylulose 5-phosphate + NADPH + H+ (R05688, EC 1.1.1.267). Catalysed by 1-deoxy-D-xylulose-5-phosphate reductoisomerase: ispC (ACLI4M_14265).
2-C-Methyl-D-erythritol 2,4-cyclodiphosphate => 1-Hydroxy-2-methyl-2-butenyl 4-diphosphate. 2-C-Methyl-D-erythritol 2,4-cyclodiphosphate + 2 Reduced ferredoxin <=> 1-Hydroxy-2-methyl-2-butenyl 4-diphosphate + H2O + 2 Oxidized ferredoxin (R08689, EC 1.17.7.1). Catalysed by (E)-4-hydroxy-3-methylbut-2-enyl-diphosphate synthase: ispG (ACLI4M_03495).
2-C-Methyl-D-erythritol 2,4-cyclodiphosphate => 1-Hydroxy-2-methyl-2-butenyl 4-diphosphate. 1-Hydroxy-2-methyl-2-butenyl 4-diphosphate + H2O + Oxidized flavodoxin <=> 2-C-Methyl-D-erythritol 2,4-cyclodiphosphate + Reduced flavodoxin (R10859, EC 1.17.7.3). Catalysed by (E)-4-hydroxy-3-methylbut-2-enyl-diphosphate synthase: ispG.
trans,trans-Farnesyl diphosphate => di-trans,poly-cis-Undecaprenyl diphosphate. trans,trans-Farnesyl diphosphate + 8 Isopentenyl diphosphate <=> di-trans,poly-cis-Undecaprenyl diphosphate + 8 Diphosphate (R06447, EC 2.5.1.31). Catalysed by undecaprenyl diphosphate synthase: ispU (ACLI4M_14270).
trans,trans-Farnesyl diphosphate => all-trans-Octaprenyl diphosphate. trans,trans-Farnesyl diphosphate + 5 Isopentenyl diphosphate <=> all-trans-Octaprenyl diphosphate + 5 Diphosphate (R09248, EC 2.5.1.90). Catalysed by octaprenyl-diphosphate synthase: ispB (ACLI4M_07190).

## Modules complete in this genome
C5 isoprenoid biosynthesis, non-mevalonate pathway (M00096)
